# Biosynthesis of nucleotide sugars - Bacillus cereus E33L
KEGG pathway bcz01250
Organism: Bacillus cereus E33L (Prokaryotes > Bacteria > Bacilli > Bacillus)
Genes are placed on KEGG's reference pathway by orthology. The organism may not use every step.
Class: Pathway map

[UDP-MurNAc biosynthesis, Fru-6P => UDP-MurNAc (module M00995, complete in this genome)]
1) D-Fructose 6-phosphate => D-Glucosamine 6-phosphate. L-Glutamine + D-Fructose 6-phosphate <=> L-Glutamate + D-Glucosamine 6-phosphate (R00768, EC 2.6.1.16). Catalysed by glutamine---fructose-6-phosphate transaminase (isomerizing): glmS (BCE33L0152).
2) D-Glucosamine 6-phosphate => alpha-D-Glucosamine 1-phosphate. alpha-D-Glucosamine 1-phosphate <=> D-Glucosamine 6-phosphate (R02060, EC 5.4.2.10). Catalysed by phosphoglucosamine mutase: glmM (BCE33L0150).
3) alpha-D-Glucosamine 1-phosphate => N-Acetyl-alpha-D-glucosamine 1-phosphate. Acetyl-CoA + alpha-D-Glucosamine 1-phosphate <=> CoA + N-Acetyl-alpha-D-glucosamine 1-phosphate (R05332, EC 2.3.1.157). Catalysed by bifunctional UDP-N-acetylglucosamine pyrophosphorylase / glucosamine-1-phosphate N-acetyltransferase: gcaD (BCE33L0044).
4) N-Acetyl-alpha-D-glucosamine 1-phosphate => UDP-N-acetyl-alpha-D-glucosamine. UTP + N-Acetyl-alpha-D-glucosamine 1-phosphate <=> Diphosphate + UDP-N-acetyl-alpha-D-glucosamine (R00416, EC 2.7.7.23). Catalysed by bifunctional UDP-N-acetylglucosamine pyrophosphorylase / glucosamine-1-phosphate N-acetyltransferase: gcaD.
5) UDP-N-acetyl-alpha-D-glucosamine => UDP-N-acetyl-3-(1-carboxyvinyl)-D-glucosamine. Phosphoenolpyruvate + UDP-N-acetyl-alpha-D-glucosamine <=> UDP-N-acetyl-3-(1-carboxyvinyl)-D-glucosamine + Orthophosphate (R00660, EC 2.5.1.7). Catalysed by UDP-N-acetylglucosamine 1-carboxyvinyltransferase: murA (BCE33L4987), murA2 (BCE33L5034).
6) UDP-N-acetyl-3-(1-carboxyvinyl)-D-glucosamine => UDP-N-acetylmuramate. UDP-N-acetylmuramate + NAD+ <=> UDP-N-acetyl-3-(1-carboxyvinyl)-D-glucosamine + NADH + H+ (R03191, EC 1.3.1.98). Catalysed by UDP-N-acetylmuramate dehydrogenase: murB (BCE33L3668), murB (BCE33L4798). Alternatively: UDP-N-acetylmuramate + NADP+ <=> UDP-N-acetyl-3-(1-carboxyvinyl)-D-glucosamine + NADPH + H+ (R03192, EC 1.3.1.98). Catalysed by UDP-N-acetylmuramate dehydrogenase: murB.

[dTDP-L-Rha biosynthesis, Glc-1P => dTDP-L-Rha (module M00793, complete in this genome)]
1) D-Glucose 1-phosphate => dTDP-glucose. dTTP + D-Glucose 1-phosphate <=> Diphosphate + dTDP-glucose (R02328, EC 2.7.7.24). Catalysed by glucose-1-phosphate thymidylyltransferase: rfbA (BCE33L1109).
2) dTDP-glucose => dTDP-4-oxo-6-deoxy-D-glucose. dTDP-glucose <=> dTDP-4-oxo-6-deoxy-D-glucose + H2O (R06513, EC 4.2.1.46). Catalysed by dTDP-glucose 4,6-dehydratase: rfbB (BCE33L1111).
3) dTDP-4-oxo-6-deoxy-D-glucose <=> dTDP-4-dehydro-beta-L-rhamnose (R06514, EC 5.1.3.13). Catalysed by dTDP-4-dehydrorhamnose 3,5-epimerase: rfbC (BCE33L1110).
4) dTDP-4-dehydro-beta-L-rhamnose => dTDP-L-rhamnose. dTDP-L-rhamnose + NADP+ <=> dTDP-4-dehydro-beta-L-rhamnose + NADPH + H+ (R02777, EC 1.1.1.133). Catalysed by dTDP-4-dehydrorhamnose reductase: rbfD (BCE33L1112).

[UDP-Glc biosynthesis, Glc => UDP-Glc (module M00549, complete in this genome)]
1) alpha-D-Glucose => alpha-D-Glucose 6-phosphate. ATP + alpha-D-Glucose <=> ADP + alpha-D-Glucose 6-phosphate (R01786, EC 2.7.1.2). Catalysed by glucokinase: glcK (BCE33L1643), glcK (BCE33L4014).
2) alpha-D-Glucose 6-phosphate => D-Glucose 1-phosphate. D-Glucose 1-phosphate <=> alpha-D-Glucose 6-phosphate (R00959, EC 5.4.2.2). Catalysed by phosphoglucomutase: manB (BCE33L4651).
3) D-Glucose 1-phosphate => UDP-glucose. UTP + D-Glucose 1-phosphate <=> Diphosphate + UDP-glucose (R00289, EC 2.7.7.9). Catalysed by UTP--glucose-1-phosphate uridylyltransferase: gtaB (BCE33L4650).

[UDP-Gal biosynthesis, Gal => UDP-Gal (module M00554, complete in this genome)]
1) alpha-D-Galactose => alpha-D-Galactose 1-phosphate. ATP + alpha-D-Galactose <=> ADP + alpha-D-Galactose 1-phosphate (R01092, EC 2.7.1.6). Catalysed by galactokinase: galK (pE33L466_0355).
2) alpha-D-Galactose 1-phosphate => UDP-alpha-D-galactose. UDP-glucose + alpha-D-Galactose 1-phosphate <=> D-Glucose 1-phosphate + UDP-alpha-D-galactose (R00955, EC 2.7.7.12). Catalysed by UDPglucose--hexose-1-phosphate uridylyltransferase: galT (pE33L466_0356).

[UDP-ManNAcA biosynthesis, UDP-GlcNAc => UDP-ManNAcA (module M01014, complete in this genome)]
1) UDP-N-acetyl-alpha-D-glucosamine <=> UDP-N-acetyl-D-mannosamine (R00420, EC 5.1.3.14). Catalysed by UDP-N-acetylglucosamine 2-epimerase (non-hydrolysing): mnaA (BCE33L4893), mnaA (BCE33L4964).
2) UDP-N-acetyl-D-mannosamine => UDP-N-acetyl-D-mannosaminouronate. UDP-N-acetyl-D-mannosamine + 2 NAD+ + H2O <=> UDP-N-acetyl-D-mannosaminouronate + 2 NADH + 2 H+ (R03317, EC 1.1.1.336). Catalysed by UDP-N-acetyl-D-mannosaminuronic acid dehydrogenase: wecC (BCE33L4967).

[UDP-XylNAc biosynthesis, UDP-GlcNAc => UDP-XylNAc (module M01005, complete in this genome)]
1) UDP-N-acetyl-alpha-D-glucosamine => UDP-N-acetyl-2-amino-2-deoxy-D-glucuronate. UDP-N-acetyl-alpha-D-glucosamine + 2 NAD+ + H2O <=> UDP-N-acetyl-2-amino-2-deoxy-D-glucuronate + 2 NADH + 2 H+ (R00421, EC 1.1.1.136). Catalysed by UDP-N-acetyl-D-glucosamine dehydrogenase: BCE33L0417.
2) UDP-N-acetyl-2-amino-2-deoxy-D-glucuronate => UDP-N-acetyl-alpha-D-xylosamine. UDP-N-acetyl-2-amino-2-deoxy-D-glucuronate <=> UDP-N-acetyl-alpha-D-xylosamine + CO2 (R13350, EC 4.1.1.128). Catalysed by UDP-N-acetyl-alpha-D-glucosaminuronate decarboxylase: galE (BCE33L0418).

[CDP-Abe biosynthesis, Glc-1P => CDP-Abe (module M01030, partly present)]
1) D-Glucose 1-phosphate => CDP-glucose. CTP + D-Glucose 1-phosphate <=> Diphosphate + CDP-glucose (R00956, EC 2.7.7.33). Catalysed by glucose-1-phosphate cytidylyltransferase: rfbF (BCE33L3069).
2) CDP-glucose => CDP-4-dehydro-6-deoxy-D-glucose. CDP-glucose <=> CDP-4-dehydro-6-deoxy-D-glucose + H2O (R02426, EC 4.2.1.45). Catalysed by CDP-glucose 4,6-dehydratase: rfbG (BCE33L3070).
3) CDP-4-dehydro-6-deoxy-D-glucose => CDP-4-dehydro-3,6-dideoxy-D-glucose. Reaction R03391 or R03392. No gene is listed for this step.
4) CDP-4-dehydro-3,6-dideoxy-D-glucose => CDP-abequose. Reaction R08711. No gene is listed for this step.

[GDP-Man biosynthesis, Man => GDP-Man (module M01015, partly present)]
1) D-Mannose => D-Mannose 6-phosphate. Reaction R01326. No gene is listed for this step.
2) D-Mannose 6-phosphate <=> D-Mannose 1-phosphate (R01818, EC 5.4.2.8). Catalysed by mannose-1-phosphate guanylyltransferase / phosphomannomutase: BCE33L4017.
3) D-Mannose 1-phosphate => GDP-mannose. GTP + D-Mannose 1-phosphate <=> Diphosphate + GDP-mannose (R00885, EC 2.7.7.13). Catalysed by mannose-1-phosphate guanylyltransferase / phosphomannomutase: BCE33L4017.

[Further reactions]
- 1,6-Anhydro-N-acetyl-beta-muramate => N-Acetylmuramic acid 6-phosphate. ATP + 1,6-Anhydro-N-acetyl-beta-muramate + H2O <=> ADP + N-Acetylmuramic acid 6-phosphate (R12755, EC 2.7.1.170). Catalysed by anhydro-N-acetylmuramic acid kinase: BCE33L2214.
- dTDP-4-amino-4,6-dideoxy-D-glucose => dTDP-4-acetamido-4,6-dideoxy-D-glucose. Acetyl-CoA + dTDP-4-amino-4,6-dideoxy-D-glucose <=> CoA + dTDP-4-acetamido-4,6-dideoxy-D-glucose (R10174, EC 2.3.1.209). Catalysed by dTDP-4-amino-4,6-dideoxy-D-glucose acyltransferase: vioB (BCE33L3234).
- UDP-glucose => UDP-glucuronate. UDP-glucose + H2O + 2 NAD+ <=> UDP-glucuronate + 2 NADH + 2 H+ (R00286, EC 1.1.1.22). Catalysed by UDPglucose 6-dehydrogenase: ugd (BCE33L4894).
- UDP-glucose <=> UDP-alpha-D-galactose (R00291, EC 5.1.3.2). Catalysed by UDP-glucose 4-epimerase: galE (BCE33L4960), galE (BCE33L5146).
- D-Glucose 1-phosphate => ADP-glucose. ATP + D-Glucose 1-phosphate <=> Diphosphate + ADP-glucose (R00948, EC 2.7.7.27). Catalysed by glucose-1-phosphate adenylyltransferase: glgD (BCE33L4619), glgC (BCE33L4620).
- alpha-D-Glucose 6-phosphate <=> D-Fructose 6-phosphate (R13199, EC 5.3.1.9). Catalysed by glucose-6-phosphate isomerase: pgi (BCE33L4630).

[Modules complete in this genome]
- UDP-Glc biosynthesis, Glc => UDP-Glc (M00549)
- UDP-Gal biosynthesis, Gal => UDP-Gal (M00554)
- dTDP-L-Rha biosynthesis, Glc-1P => dTDP-L-Rha (M00793)
- UDP-GlcNAc biosynthesis, prokaryotes, Fru-6P => UDP-GlcNAc (M00909)
- UDP-MurNAc biosynthesis, Fru-6P => UDP-MurNAc (M00995)
- UDP-ManNAcA biosynthesis, UDP-GlcNAc => UDP-ManNAcA (M01014)
- UDP-XylNAc biosynthesis, UDP-GlcNAc => UDP-XylNAc (M01005)
